Pentose phosphate pathway in Gardnerella vaginalis
Subsystem of 2702.423 (emmamglass/bacterialvaginosis_interactions), a genome-scale metabolic model of Gardnerella vaginalis. It holds 16 reactions and 22 genes.
The model file names no subsystems; reactions are grouped by the subsystem or pathway that their identifiers have in BiGG, VMH, KEGG or MetaCyc, so a group may be only a fragment of its pathway.
Gene identifiers with a prefix, such as mbj:KQ51_01759, appear to be sequence matches in KEGG and can belong to other species.

1. Ribokinase (rxn33469_c), EC 2.7.1.15
   D-Ribose + ATP <=> ribose-5-phosphate + ADP + H+  (cytosol)
   Genes: mbj:KQ51_01759 or gvg:HMPREF0421_21161 or phau:PH4a_17015 or gvg:HMPREF0421_20202

2. 5-phosphoribose pyrophosphorylase (rxn38273_c), EC 2.7.6.1
   ATP + ribose-5-phosphate <=> AMP + H+ + PRPP  (cytosol)
   Genes: gvg:HMPREF0421_20861 or gvg:HMPREF0421_21160

3. 5-phosphoribose isomerase (rxn38284_c), EC 5.3.1.6
   ribose-5-phosphate <=> D-Ribulose5-phosphate  (cytosol)
   Genes: gvg:HMPREF0421_20386

4. Phosphogluconate Dehydrogenase (Decarboxylating) (rxn38009_c), EC 1.1.1.351, 1.1.1.44
   NADP + 6-Phospho-D-gluconate <=> CO2 + D-Ribulose5-phosphate + NADPH  (cytosol)
   Genes: snu:SPNA45_01674 or gvg:HMPREF0421_20299 or gvg:HMPREF0421_21329

5. Erythrose-4-Phosphate Epimerase (rxn28146_c), EC 5.1.3.1
   D-Ribulose5-phosphate <=> D-Xylulose5-phosphate  (cytosol)
   Genes: gvg:HMPREF0421_20813

6. Transketolase (rxn34273_c), EC 2.2.1.1
   D-Xylulose5-phosphate + alpha-D-Ribose 5-phosphate <=> Glyceraldehyde3-phosphate + Sedoheptulose7-phosphate  (cytosol)
   Genes: gvg:HMPREF0421_20791 or apv:Apar_0129

7. Transaldolase (rxn33318_c), EC 2.2.1.2
   Sedoheptulose7-phosphate + Glyceraldehyde3-phosphate <=> D-fructose-6-phosphate + D-Erythrose4-phosphate  (cytosol)
   Genes: gvg:HMPREF0421_20790

8. D-Fructose 6-phosphate:D-glyceraldehyde-3-phosphate glycolaldehyde transferase (rxn27536_c), EC 2.2.1.1
   D-Xylulose5-phosphate + D-Erythrose4-phosphate <=> Glyceraldehyde3-phosphate + 6-O-phosphonato-beta-D-fructofuranose  (cytosol)
   Genes: gvg:HMPREF0421_20791 or apv:Apar_0129

9. D-Arabino-Hex-3-Ulose-6-Phosphate Isomerase (rxn16622_c), EC 5.3.1.27
   D-arabino-6-Phospho-hex-3-ulose <=> 6-O-phosphonato-beta-D-fructofuranose  (cytosol)
   Genes: gvg:HMPREF0421_21239

10. D-Xylulose 5-Phosphate D-Glyceraldehyde-3-Phosphate-Lyase (Adding Phosphate; Acetyl-Phosphate-Forming) (rxn01187_c), EC 4.1.2.22, 4.1.2.9
   Phosphate + D-Xylulose5-phosphate => H2O + Glyceraldehyde3-phosphate + Acetylphosphate  (cytosol)
   Genes: gvg:HMPREF0421_20576

11. Gluconokinase (rxn34226_c), EC 2.7.1.12
   GLCN + ATP <=> ADP + H+ + 6-Phospho-D-gluconate  (cytosol)
   Genes: gvg:HMPREF0421_20297

12. 6-Phosphogluconolactonase (rxn19018_c), EC 3.1.1.31
   6-phospho-D-glucono-1-5-lactone + H2O <=> 6-Phospho-D-gluconate + H+  (cytosol)
   Genes: gvg:HMPREF0421_21328

13. Phosphoglucomutase (rxn34262_c), EC 5.4.2.2, 5.4.2.7
   Ribose 1-phosphate <=> alpha-D-Ribose 5-phosphate  (cytosol)
   Genes: stur:STURON_00823 or gvg:HMPREF0421_20388 or jaz:YQ44_22100

14. 6-phosphoglucose dehydrogenase (rxn38115_c), EC 1.1.1.49
   NADP + beta-D-Glucose 6-phosphate <=> NADPH + H+ + 6-phospho-D-glucono-1-5-lactone  (cytosol)
   Genes: gvg:HMPREF0421_21326

15. 2-Deoxy-D-ribose 1-phosphate 1,5-phosphomutase (rxn01986_c), EC 5.4.2.7
   deoxyribose-1-phosphate <=> deoxyribose-5-phosphate  (cytosol)
   Genes: jaz:YQ44_22100

16. Deoxyribokinase (rxn01987_c), EC 2.7.1.15
   deoxyribose-5-phosphate + ADP + H+ <=> Thyminose + ATP  (cytosol)
   Genes: mbj:KQ51_01759 or gvg:HMPREF0421_21161 or phau:PH4a_17015 or gvg:HMPREF0421_20202